One subsystem of Path2Models BMID000000142160, a genome-scale metabolic model of Clostridium difficile BI1: 5 reactions and 9 genes.
The model assigns no subsystems; reactions are grouped by the KEGG pathway of their KEGG reaction, so a group may be only a fragment of its pathway. Arrows are two-way because the pipeline did not curate directions.

1. butanoyl-CoA:acetyl-CoA C-butanoyltransferase, EC 2.3.1.155, 2.3.1.16, 2.3.1.9
   CoA + 3-oxohexanoyl-CoA ⇌ acetyl-CoA(4-) + butanoyl-CoA  (intracellular)
   Genes: CDBI1_04790 or CDBI1_13020 or CDBI1_14265

2. Acetyl-CoA:acetyl-CoA C-acetyltransferase, EC 2.3.1.16, 2.3.1.9
   CoA + acetoacetyl-CoA(4-) ⇌ 2 acetyl-CoA(4-)  (intracellular)
   Genes: CDBI1_04790 or CDBI1_13020 or CDBI1_14265

3. primary_alcohol:NAD+ oxidoreductase, EC 1.1.1.1, 1.1.1.71
   H(+) + NADH(2-) + aldehyde ⇌ NAD(+) + a primary alcohol  (intracellular)
   Genes: CDBI1_01805 or CDBI1_11315 or CDBI1_14240

4. (S)-3-Hydroxybutanoyl-CoA:NAD+ oxidoreductase, EC 1.1.1.157, 1.1.1.211, 1.1.1.35
   H(+) + NADH(2-) + acetoacetyl-CoA(4-) ⇌ (S)-3-hydroxybutanoyl-CoA(4-) + NAD(+)  (intracellular)
   Genes: CDBI1_04785

5. (S)-3-Hydroxybutanoyl-CoA hydro-lyase, EC 4.2.1.-, 4.2.1.116, 4.2.1.17, 4.2.1.55
   H2O + crotonoyl-CoA(4-) ⇌ (S)-3-hydroxybutanoyl-CoA(4-)  (intracellular)
   Genes: CDBI1_03855 or CDBI1_04780

Genes: CDBI1_04790, CDBI1_13020, CDBI1_14265, CDBI1_01805, CDBI1_11315, CDBI1_14240, CDBI1_03855, CDBI1_04780, CDBI1_04785

Subsystem: Fatty acid degradation